One subsystem of AGORA2 Bacillus cereus NC7401, a genome-scale metabolic model of Bacillus cereus NC7401, version 2.01: 4 reactions and 19 genes.

1. Cystathionine Gamma-Lyase, EC 4.4.1.1
   H2O + selenomethionine <=> 2-Oxobutanoate + Methaneselenol + Ammonium  (cytosol)
   Genes: 334406.4.4231.peg

2. Se-Adenosylselenohomocysteine Hydrolase, EC 3.3.1.1
   H2O + Se-Adenosylselenohomocysteine => Adenosine + Selenohomocysteine  (cytosol)
   Genes: WP_001064625.1 or WP_001007245.1 or BCN_RS14305 or WP_000589748.1 or WP_000806353.1 or WP_000844890.1 or WP_014297874.1 or BCN_RS28330 or BCN_RS01855 or WP_000798733.1 or BCN_RS08250 or WP_000816773.1 or BCN_RS21045

3. Selanocystathionine Beta-Synthase, EC 4.2.1.22
   Selenohomocysteine + L-serine => H2O + Selenocystathionine  (cytosol)
   Genes: BCN_RS21610

4. selenocysteine synthase, EC 2.9.1.1
   Selenophosphate + L-Seryl-tRNA(Sec) => H+ + phosphate + L-Selenocysteinyl-tRNA(Sec)  (cytosol)
   Genes: BCN_RS17535 or WP_000976870.1 or WP_000975497.1 or BCN_RS25365

Subsystem: Selenoamino acid metabolism